Folate biosynthesis in Yarrowia lipolytica CLIB122
Subsystem of blankName (JBiaggi/GECKO), a genome-scale metabolic model of Yarrowia lipolytica CLIB122. It holds 17 reactions and 9 genes.

1. dihydroneopterin aldolase
   7,8-dihydroneopterin [mitochondrion] + 45.6848 prot_Q6CI15 [cytoplasm] -> 2-amino-6-(hydroxymethyl)-7,8-dihydropteridin-4-ol [mitochondrion] + glycolaldehyde [mitochondrion]
   Genes: YALI0A02541g

2. 2-amino-4-hydroxy-6-hydroxymethyldihydropteridine diphosphokinase
   2-amino-6-(hydroxymethyl)-7,8-dihydropteridin-4-ol [mitochondrion] + ATP [mitochondrion] + 25.9013 prot_Q6CI15 [cytoplasm] -> H+_p+1 [mitochondrion] + (2-amino-4-hydroxy-7,8-dihydropteridin-6-yl)methyl trihydrogen diphosphate [mitochondrion] + AMP [mitochondrion]
   Genes: YALI0A02541g

3. dihydrofolate reductase
   NADPH [mitochondrion] + H+_p+1 [mitochondrion] + dihydrofolic acid [mitochondrion] + 0.0270973 prot_Q6CC38 [cytoplasm] -> THF [mitochondrion] + NADP(+) [mitochondrion]
   Genes: YALI0C12771g

4. dihydropteroate synthase
   (2-amino-4-hydroxy-7,8-dihydropteridin-6-yl)methyl trihydrogen diphosphate [mitochondrion] + 4-aminobenzoate [mitochondrion] + 46.5695 prot_Q6CI15 [cytoplasm] -> diphosphate [mitochondrion] + 7,8-dihydropteroate [mitochondrion]
   Genes: YALI0A02541g

5. dihydropteroate synthase
   2-amino-6-(hydroxymethyl)-7,8-dihydropteridin-4-ol [mitochondrion] + 4-aminobenzoate [mitochondrion] + 25.9013 prot_Q6CI15 [cytoplasm] -> H2O [mitochondrion] + 7,8-dihydropteroate [mitochondrion]
   Genes: YALI0A02541g

6. dihydroneopterin monophosphate dephosphorylase
   H2O + 7,8-dihydroneopterin 3'-phosphate + 32.591 prot_Q6C3M9 -> 7,8-dihydroneopterin + phosphate  (cytoplasm)
   Genes: YALI0E33495g

7. GTP cyclohydrolase I
   GTP + H2O + 15.9574 prot_Q6CHC2 -> H+_p+1 + 7,8-dihydroneopterin 3'-triphosphate + formate  (cytoplasm)
   Genes: YALI0A10310g

8. tetrahydrofolate:L-glutamate gamma-ligase (ADP-forming) (reversible)
   H+_p+1 + ADP + phosphate + 5,6,7,8-tetrahydrofolyl-L-glutamic acid + 24.7618 prot_Q6CHD4 -> ATP + THF + L-glutamate  (cytoplasm)
   Genes: YALI0A10032g

9. tetrahydrofolate:L-glutamate gamma-ligase (ADP-forming)
   ATP + THF + L-glutamate + 92.7342 prot_Q6CHD4 -> H+_p+1 + ADP + phosphate + 5,6,7,8-tetrahydrofolyl-L-glutamic acid  (cytoplasm)
   Genes: YALI0A10032g

10. tetrahydrofolate:L-glutamate gamma-ligase (ADP-forming) (reversible)
   H+_p+1 + ADP + phosphate + 5,6,7,8-tetrahydrofolyl-L-glutamic acid + 4.77775 prot_Q6C4Q7 -> ATP + THF + L-glutamate  (cytoplasm)
   Genes: YALI0E24497g

11. tetrahydrofolate:L-glutamate gamma-ligase (ADP-forming)
   ATP + THF + L-glutamate + 6.55137 prot_Q6C4Q7 -> H+_p+1 + ADP + phosphate + 5,6,7,8-tetrahydrofolyl-L-glutamic acid  (cytoplasm)
   Genes: YALI0E24497g

12. dihydrofolate reductase
   H+_p+1 + NADPH + dihydrofolic acid + 0.0270973 prot_Q6CC38 -> NADP(+) + THF  (cytoplasm)
   Genes: YALI0C12771g

13. dihydrofolate synthase
   ATP + 7,8-dihydropteroate + L-glutamate + 138.312 prot_Q6CHD4 -> H+_p+1 + ADP + phosphate + dihydrofolic acid  (cytoplasm)
   Genes: YALI0A10032g

14. dihydrofolate synthase
   ATP + 7,8-dihydropteroate + L-glutamate + 6.55137 prot_Q6C4Q7 -> H+_p+1 + ADP + phosphate + dihydrofolic acid  (cytoplasm)
   Genes: YALI0E24497g

15. alkaline phosphatase (dihydroneopterin)
   7,8-dihydroneopterin 3'-triphosphate + 3 H2O + 111.124 prot_Q6C1F6 -> 2 H+_p+1 + 7,8-dihydroneopterin + 3 phosphate  (cytoplasm)
   Genes: YALI0F16709g

16. 4-amino-4-deoxychorismate synthase
   chorismate + L-glutamine + 3.0124 prot_Q6CHS7 -> 4-amino-4-deoxychorismate + L-glutamate  (cytoplasm)
   Genes: YALI0A05379g

17. 4-aminobenzoate synthase
   4-amino-4-deoxychorismate + 0.520875 prot_Q6C8W9 -> H+_p+1 + 4-aminobenzoate + pyruvate  (cytoplasm)
   Genes: YALI0D16269g